One subsystem of iEB458 (Fxe/biomodels), a genome-scale metabolic model of an organism or community that the file does not name: 14 reactions and 38 genes.

reaction | equation | compartment | EC | gene rule | PMID
ATP synthase four protons for one ATP | ADP [cytosol] + Phosphate [cytosol] + 4 H [extra_organism] <=> ATP [cytosol] + 3 H [cytosol] + H2O [cytosol] | several | 3.6.3.14 | (SGL55450 and SGL55440 and SGL55430) and (SGL55500 and SGL55490 and SGL55480 and SGL55470 and SGL55460) and SGL55420 | -
cytochrome oxidase bd ubiquinol 8 2 protons | 2 H [cytosol] + 0.5 O2 [cytosol] + Ubiquinol 8 [cytosol] => H2O [cytosol] + Ubiquinone 8 [cytosol] + 2 H [extra_organism] | several | - | SGL18610 and SGL18620 | -
cytochrome oxidase bo3 ubiquinol 8 25 protons | 2.5 H [cytosol] + 0.5 O2 [cytosol] + Ubiquinol 8 [cytosol] => H2O [cytosol] + Ubiquinone 8 [cytosol] + 2.5 H [extra_organism] | several | - | SGL14850c and SGL14860c and SGL14870c and SGL14880c | -
glycerol 3 phosphate dehydrogenase ubiquinone 8 | Glycerol 3 phosphate + Ubiquinone 8 => Dihydroxyacetone phosphate + Ubiquinol 8 | cytosol | 1.1.99.5 | SGL53760 | -
NADH dehydrogenase menaquinone 8 0 protons | H + Menaquinone 8 + Nicotinamide adenine dinucleotide reduced => Menaquinol 8 + NAD+ | cytosol | 1.6.5.3 | SGL22990 | -
NADH dehydrogenase ubiquinone 8 | H + Nicotinamide adenine dinucleotide reduced + Ubiquinone 8 => NAD+ + Ubiquinol 8 | cytosol | 1.6.5.3 | SGL22990 | -
NADH dehydrogenase ubiquinone 8 35 protons | 4.5 H [cytosol] + Nicotinamide adenine dinucleotide reduced [cytosol] + Ubiquinone 8 [cytosol] => NAD+ [cytosol] + Ubiquinol 8 [cytosol] + 3.5 H [extra_organism] | several | 1.6.5.3 | SGL35820c and SGL35830c and SGL35840c and SGL35850c and SGL35860c and SGL35870c and SGL35880c and SGL35890c and SGL35900c and SGL35910c and SGL35920c and SGL35930c and SGL35940c | -
NADH dehydrogenase menaquinone 8 2 protons | 3 H [cytosol] + Menaquinone 8 [cytosol] + Nicotinamide adenine dinucleotide reduced [cytosol] => Menaquinol 8 [cytosol] + NAD+ [cytosol] + 2 H [extra_organism] | several | 1.6.5.3 | SGL35820c and SGL35830c and SGL35840c and SGL35850c and SGL35860c and SGL35870c and SGL35880c and SGL35890c and SGL35900c and SGL35910c and SGL35920c and SGL35930c and SGL35940c | -
NADH dehydrogenase demethylmenaquinone 8 28 protons | 2 Demethylmenaquinone 8 [cytosol] + 3.8 H [cytosol] + Nicotinamide adenine dinucleotide reduced [cytosol] => 2 Demethylmenaquinol 8 [cytosol] + NAD+ [cytosol] + 2.8 H [extra_organism] | several | 1.6.5.3 | SGL35820c and SGL35830c and SGL35840c and SGL35850c and SGL35860c and SGL35870c and SGL35880c and SGL35890c and SGL35900c and SGL35910c and SGL35920c and SGL35930c and SGL35940c | -
NADH dehydrogenase demethylmenaquinone 8 0 protons | 2 Demethylmenaquinone 8 + H + Nicotinamide adenine dinucleotide reduced => 2 Demethylmenaquinol 8 + NAD+ | cytosol | 1.6.5.3 | SGL22990 | -
NAD transhydrogenase | NAD+ + Nicotinamide adenine dinucleotide phosphate reduced => Nicotinamide adenine dinucleotide reduced + NADP+ | cytosol | 1.6.1.1, 1.6.1.2, 1.6.1.3 | (SGL32150c and SGL32160c) or SGL50540 | -
succinate dehyrdogenase | FADH2 + Ubiquinone 8 <=> FAD + Ubiquinol 8 | cytosol | - | SGL18530 and SGL18540 and SGL18550 and SGL18560 | -
NAD P transhydrogenase | Nicotinamide adenine dinucleotide reduced [cytosol] + NADP+ [cytosol] + 2 H [extra_organism] => 2 H [cytosol] + NAD+ [cytosol] + Nicotinamide adenine dinucleotide phosphate reduced [cytosol] | several | 1.6.1.1 | SGL32150c and SGL32160c | -
thioredoxin reductase NADPH | H + Nicotinamide adenine dinucleotide phosphate reduced + Oxidized thioredoxin => NADP+ + Reduced thioredoxin | cytosol | 1.8.1.9 | SGL23610c | -

Genes: SGL55450, SGL55440, SGL55430, SGL55500, SGL55490, SGL55480, SGL55470, SGL55460, SGL55420, SGL18610, SGL18620, SGL14850c, SGL14860c, SGL14870c, SGL14880c, SGL53760, SGL22990, SGL35820c, SGL35830c, SGL35840c, SGL35850c, SGL35860c, SGL35870c, SGL35880c, SGL35890c, SGL35900c, SGL35910c, SGL35920c, SGL35930c, SGL35940c, SGL32150c, SGL32160c, SGL50540, SGL18530, SGL18540, SGL18550, SGL18560, SGL23610c

Subsystem: Oxidative Phosphorylation